RECON1 (zakandrewking/Theseus): Transport, Endoplasmic Reticular
Organism: Homo sapiens
102 reactions and 4 genes.

- 11-Deoxycortisol [cytosol] <=> 11-Deoxycortisol [endoplasmic reticulum]. 11-deoxycortisol intracellular transport, no gene assigned.
- 11-Deoxycorticosterone [cytosol] <=> 11-Deoxycorticosterone [endoplasmic reticulum]. 11-deoxycorticosterone intracellular transport, no gene assigned.
- 4-Methylpentanal [cytosol] <=> 4-Methylpentanal [endoplasmic reticulum]. 4 methylpentanal intracellular transport, no gene assigned.
- 5alpha-Dihydrotestosterone glucuronide [cytosol] <=> 5alpha-Dihydrotestosterone glucuronide [endoplasmic reticulum]. glucuronidated compound transport, no gene assigned.
- 5alpha-Dihydrotestosterone [endoplasmic reticulum] <=> 5alpha-Dihydrotestosterone [cytosol]. 5 alpha dihydrotesterone intracellular transport, no gene assigned.
- 6 beta hydroxy testosterone [cytosol] <=> 6 beta hydroxy testosterone [endoplasmic reticulum]. hydroxylated testosterone transport, no gene assigned.
- 7-Dehydrocholesterol [endoplasmic reticulum] <=> 7-Dehydrocholesterol [cytosol]. cholesterol precursor intracellular transport, no gene assigned.
- Acetaldehyde [endoplasmic reticulum] <=> Acetaldehyde [cytosol]. acetaldehyde transport intracellular, no gene assigned.
- Acetyl-CoA [cytosol] <=> Acetyl-CoA [endoplasmic reticulum]. acetyl-coa transport, encoded by SLC33A1.
- Etiocholan-3alpha-ol-17-one 3-glucuronide [cytosol] <=> Etiocholan-3alpha-ol-17-one 3-glucuronide [endoplasmic reticulum]. glucuronidated compound transport, no gene assigned.
- S-Adenosyl-L-homocysteine [cytosol] <=> S-Adenosyl-L-homocysteine [endoplasmic reticulum]. S-Adenosyl-L-homocysteine intracellular diffusion, no gene assigned.
- S-Adenosyl-L-methionine [cytosol] <=> S-Adenosyl-L-methionine [endoplasmic reticulum]. S-Adenosyl-L-methionine intracellular diffusion, no gene assigned.
- AMP [cytosol] <=> AMP [endoplasmic reticulum]. AMP transporter, endoplasmic reticulum, no gene assigned.
- androsterone glucuronide [cytosol] <=> androsterone glucuronide [endoplasmic reticulum]. glucuronidated compound transport, no gene assigned.
- Androsterone [endoplasmic reticulum] <=> Androsterone [cytosol]. androsterone intracellular transport, no gene assigned.
- arachidonic acid [cytosol] <=> arachidonic acid [endoplasmic reticulum]. intracellular transport, no gene assigned.
- ATP [cytosol] + ADP [endoplasmic reticulum] <=> ADP [cytosol] + ATP [endoplasmic reticulum]. ADP/ATP transporter, endoplasmic reticulum (EC 2.7.4.6), no gene assigned.
- ATP [cytosol] + AMP [endoplasmic reticulum] <=> AMP [cytosol] + ATP [endoplasmic reticulum]. AMP/ATP transporter, endoplasmic reticulum, no gene assigned.
- protein-linked asparagine residue (N-glycosylation site) [endoplasmic reticulum] <=> protein-linked asparagine residue (N-glycosylation site) [lysosome]. Asn-X-Ser/Thr intracellular transport, no gene assigned.
- Bilirubin beta-diglucuronide [cytosol] <=> Bilirubin beta-diglucuronide [endoplasmic reticulum]. glucuronidated compound transport, no gene assigned.
- Bilirubin monoglucuronide [cytosol] <=> Bilirubin monoglucuronide [endoplasmic reticulum]. glucuronidated compound transport, no gene assigned.
- Bilirubin [cytosol] <=> Bilirubin [endoplasmic reticulum]. lipid, flip-flop intracellular transport, no gene assigned.
- Benzoate [cytosol] <=> Benzoate [endoplasmic reticulum]. Benzene transporter, endoplasmic reticulum, no gene assigned.
- Carbamoyl phosphate [cytosol] + Phosphate [cytosol] + Diphosphate [cytosol] <=> Carbamoyl phosphate [endoplasmic reticulum] + Phosphate [endoplasmic reticulum] + Diphosphate [endoplasmic reticulum]. carbamoyl phosphate transport, endoplasmic reticulum, no gene assigned.
- ceramide (homo sapiens) [cytosol] <=> ceramide (homo sapiens) [endoplasmic reticulum]. ceramide transport protein, encoded by CERT1.
- glucocerebroside (homo sapiens) [cytosol] <=> glucocerebroside (homo sapiens) [endoplasmic reticulum]. ceramide transport protein, encoded by CERT1.
- Choline [endoplasmic reticulum] <=> Choline [cytosol]. choline intracellular transport, no gene assigned.
- CO2 [cytosol] <=> CO2 [endoplasmic reticulum]. CO2 endoplasmic reticular transport via diffusion, no gene assigned.
- CoA [cytosol] <=> CoA [endoplasmic reticulum]. COA transporter, endoplasmic reticulum, no gene assigned.
- Cortisol [cytosol] <=> Cortisol [endoplasmic reticulum]. cortisol intracellular transport, no gene assigned.
- Corticosterone [cytosol] <=> Corticosterone [endoplasmic reticulum]. corticosterone intracellular transport, no gene assigned.
- diacylglycerol (homo sapiens) [endoplasmic reticulum] => diacylglycerol (homo sapiens) [cytosol]. diacylglycerol ER export, no gene assigned.
- Dehydroepiandrosterone [endoplasmic reticulum] <=> Dehydroepiandrosterone [cytosol]. dhea intracellular transport, no gene assigned.
- hydroxylated ebastine [endoplasmic reticulum] <=> hydroxylated ebastine [cytosol]. xenobiotic transport, no gene assigned.
- Ebastine c [endoplasmic reticulum] <=> Ebastine c [cytosol]. xenobiotic transport, no gene assigned.
- estradiol glucuronide [cytosol] <=> estradiol glucuronide [endoplasmic reticulum]. glucuronidated compound transport, no gene assigned.
- Estradiol [endoplasmic reticulum] <=> Estradiol [cytosol]. estradiol intracellular transport, no gene assigned.
- 16-Glucuronide-estriol [cytosol] <=> 16-Glucuronide-estriol [endoplasmic reticulum]. glucuronidated compound transport, no gene assigned.
- Estriol c [endoplasmic reticulum] <=> Estriol c [cytosol]. estriol intracellular transport, no gene assigned.
- estrone glucuronide [cytosol] <=> estrone glucuronide [endoplasmic reticulum]. glucuronidated compound transport, no gene assigned.
- Estrone [endoplasmic reticulum] <=> Estrone [cytosol]. estrone intracellular transport, no gene assigned.
- FADH2 [cytosol] => FADH2 [endoplasmic reticulum]. FADH2 transporter, endoplasmic reticulum, no gene assigned.
- FAD [endoplasmic reticulum] => FAD [cytosol]. FAD transporter, endoplasmic reticulum, no gene assigned.
- Formate [cytosol] <=> Formate [endoplasmic reticulum]. FOR transporter, endoplasmic reticulum, no gene assigned.
- D-Glucose 6-phosphate [cytosol] <=> D-Glucose 6-phosphate [endoplasmic reticulum]. glucose 6-phosphate endoplasmic reticular transport via diffusion, encoded by SLC37A4.
- glucosaminyl-acylphosphatidylinositol [cytosol] => glucosaminyl-acylphosphatidylinositol [endoplasmic reticulum]. glucosaminyl-acylphosphatidylinositol ER flippase, no gene assigned.
- D-glucurono-6,3-lactone [cytosol] <=> D-glucurono-6,3-lactone [endoplasmic reticulum]. D-glucurono-6,3-lactone transport, endoplasmic reticulum, no gene assigned.
- D-Glucuronate [cytosol] => D-Glucuronate [endoplasmic reticulum]. glucuronate endoplasmic reticular transport, no gene assigned.
- D-Glucose [cytosol] <=> D-Glucose [endoplasmic reticulum]. glucose transport, endoplasmic reticulum, no gene assigned.
- L-Glutamate [cytosol] <=> L-Glutamate [endoplasmic reticulum]. intracellular transport, no gene assigned.
- Reduced glutathione [cytosol] <=> Reduced glutathione [endoplasmic reticulum]. glutathione transport via diffusion, no gene assigned.
- L-Gulono-1,4-lactone [cytosol] => L-Gulono-1,4-lactone [endoplasmic reticulum]. gulonolactone endoplasmic reticular transport, no gene assigned.
- L-Gulonate [endoplasmic reticulum] => L-Gulonate [cytosol]. L-gulonate endoplasmic reticular export, no gene assigned.
- H2O [cytosol] <=> H2O [endoplasmic reticulum]. H2O endoplasmic reticulum transport, no gene assigned.
- Hexadecanoate (n-C16:0) [endoplasmic reticulum] => Hexadecanoate (n-C16:0) [cytosol]. palmitate ER export, no gene assigned.
- 4,17 dihydroxy estradiol [cytosol] <=> 4,17 dihydroxy estradiol [endoplasmic reticulum]. hydroxylated estrogen derivative transport, no gene assigned.
- H+ [cytosol] <=> H+ [endoplasmic reticulum]. H transporter, endoplasmic reticulum, no gene assigned.
- Isopentenyl diphosphate [endoplasmic reticulum] <=> Isopentenyl diphosphate [cytosol]. IPDP intracellular transport, no gene assigned.
- Leukotriene A4 [cytosol] <=> Leukotriene A4 [endoplasmic reticulum]. leukotriene intracellular transport, no gene assigned.
- Leukotriene B4 [cytosol] <=> Leukotriene B4 [endoplasmic reticulum]. leukotriene intracellular transport, no gene assigned.
- Leukotriene D4 [cytosol] <=> Leukotriene D4 [endoplasmic reticulum]. leukotriene intracellular transport, no gene assigned.
- D-Mannose [endoplasmic reticulum] => D-Mannose [cytosol]. mannose efflux from endoplasmic reticulum, no gene assigned.
- Methanol [cytosol] <=> Methanol [endoplasmic reticulum]. Methanol transporter, endoplasmic reticulum, no gene assigned.
- NADH [cytosol] => NADH [endoplasmic reticulum]. NADH transporter, endoplasmic reticulum, no gene assigned.
- NADPH [cytosol] => NADPH [endoplasmic reticulum]. NADPH transporter, endoplasmic reticulum, no gene assigned.
- NADP+ [endoplasmic reticulum] => NADP+ [cytosol]. NADP transporter, endoplasmic reticulum, no gene assigned.
- NAD+ [endoplasmic reticulum] => NAD+ [cytosol]. NAD transporter, endoplasmic reticulum, no gene assigned.
- O2 [cytosol] <=> O2 [endoplasmic reticulum]. O2  transport, endoplasmic reticulum, no gene assigned.
- phosphatidic acid (homo sapiens) [cytosol] <=> phosphatidic acid (homo sapiens) [endoplasmic reticulum]. phosphatidate scramblase, no gene assigned.
- Phosphatidylcholine (homo sapiens) [cytosol] <=> Phosphatidylcholine (homo sapiens) [endoplasmic reticulum]. phosphatidylcholine scramblase, no gene assigned.
- phosphatidylethanolamine (homo sapiens) [cytosol] <=> phosphatidylethanolamine (homo sapiens) [endoplasmic reticulum]. phosphatidylethanolamine scramblase, no gene assigned.
- Phosphate [endoplasmic reticulum] <=> Phosphate [cytosol]. phosphate transport, endoplasmic reticulum, encoded by SLC37A4.
- Diphosphate [cytosol] <=> Diphosphate [endoplasmic reticulum]. Diphosphate transporter, endoplasmic reticulum, no gene assigned.
- Pregnenolone [cytosol] <=> Pregnenolone [endoplasmic reticulum]. pregnenolone intracellular transport, no gene assigned.
- Prostaglandin I2 [cytosol] <=> Prostaglandin I2 [endoplasmic reticulum]. Prostaglandin I2 intracellular transport, no gene assigned.
- phosphatidylserine (homo sapiens) [cytosol] <=> phosphatidylserine (homo sapiens) [endoplasmic reticulum]. phosphatidylserine scramblase, no gene assigned.
- 13-cis-retinoyl glucuronide [endoplasmic reticulum] => 13-cis-retinoyl glucuronide [cytosol]. retinoyl glucuronide efflux (13-cis) from ER, no gene assigned.
- 13-cis-retinoyl glucuronide [cytosol] => 13-cis-retinoyl glucuronide [extracellular space]. retinoyl glucuronide efflux (13-cis), no gene assigned.
- retinoyl glucuronide [endoplasmic reticulum] => retinoyl glucuronide [cytosol]. retinoyl glucuronide efflux from ER, no gene assigned.
- Retinoate [cytosol] => Retinoate [endoplasmic reticulum]. retinoic acid transport in ER, no gene assigned.
- 13-cis-retinoate [cytosol] => 13-cis-retinoate [endoplasmic reticulum]. retinoic acid transport in ER (13-cis), no gene assigned.
- Sphinganine 1-phosphate [cytosol] <=> Sphinganine 1-phosphate [endoplasmic reticulum]. sph1p intracellular transport, no gene assigned.
- Sphinganine [endoplasmic reticulum] <=> Sphinganine [cytosol]. sphinganine intracellular transport, no gene assigned.
- Sphingosine [cytosol] <=> Sphingosine [endoplasmic reticulum]. sphingosine intracellular transport, no gene assigned.
- Sphingosine 1-phosphate [cytosol] <=> Sphingosine 1-phosphate [endoplasmic reticulum]. sphingosine-1-phosphate transport, no gene assigned.
- N6,N6,N6-Trimethyl-L-lysine [endoplasmic reticulum] => N6,N6,N6-Trimethyl-L-lysine [cytosol]. trimethyl-L-lysine transport (ER to cytosol), no gene assigned.
- testosterone glucuronide [cytosol] <=> testosterone glucuronide [endoplasmic reticulum]. glucuronidated compound transport, no gene assigned.
- Testosterone [endoplasmic reticulum] <=> Testosterone [cytosol]. testosterone intracellular transport, no gene assigned.
- Thromboxane A2 [cytosol] <=> Thromboxane A2 [endoplasmic reticulum]. thromboxane A2 intracellular transport, no gene assigned.
- 3alpha,7alpha-Dihydroxy-5beta-cholestane [cytosol] <=> 3alpha,7alpha-Dihydroxy-5beta-cholestane [endoplasmic reticulum]. lipid, flip-flop intracellular transport, no gene assigned.
- 7alpha-Hydroxycholest-4-en-3-one [cytosol] <=> 7alpha-Hydroxycholest-4-en-3-one [endoplasmic reticulum]. lipid, flip-flop intracellular transport, no gene assigned.
- 7alpha,12alpha-Dihydroxycholest-4-en-3-one [cytosol] <=> 7alpha,12alpha-Dihydroxycholest-4-en-3-one [endoplasmic reticulum]. lipid, flip-flop intracellular transport, no gene assigned.
- 7alpha,12alpha-Dihydroxycholest-4-en-3-one [mitochondrion] <=> 7alpha,12alpha-Dihydroxycholest-4-en-3-one [endoplasmic reticulum]. lipid, flip-flop intracellular transport, no gene assigned.
- 7-alpha,24(S)-Dihydroxycholesterol [endoplasmic reticulum] <=> 7-alpha,24(S)-Dihydroxycholesterol [cytosol]. 24 trihydroxy cholesterol transport, no gene assigned.
- 7-alpha,25-Dihydroxycholesterol [endoplasmic reticulum] <=> 7-alpha,25-Dihydroxycholesterol [cytosol]. 25 trihydroxy cholesterol transport, no gene assigned.
- 7-alpha,27-Dihydroxycholesterol [endoplasmic reticulum] <=> 7-alpha,27-Dihydroxycholesterol [cytosol]. 27 trihydroxy cholesterol transport, no gene assigned.
- 3alpha,7alpha,12alpha-Trihydroxy-5beta-cholestane [cytosol] <=> 3alpha,7alpha,12alpha-Trihydroxy-5beta-cholestane [endoplasmic reticulum]. lipid, flip-flop intracellular transport, no gene assigned.
- UMP [cytosol] + UDP-D-glucuronate [endoplasmic reticulum] <=> UDP-D-glucuronate [cytosol] + UMP [endoplasmic reticulum]. UDPGlcA endoplasmic reticulum transport via UMP antiport, encoded by SLC35D1.
- UDPglucose [cytosol] + UMP [endoplasmic reticulum] <=> UMP [cytosol] + UDPglucose [endoplasmic reticulum]. UDP-Glc endoplasmic reticulum transport via CMP antiport, no gene assigned.
- UDP-D-xylose [cytosol] + UMP [endoplasmic reticulum] <=> UMP [cytosol] + UDP-D-xylose [endoplasmic reticulum]. UDP-Xyl endoplasmic reticular transport via CMP antiport, no gene assigned.
- UDP-N-acetyl-D-galactosamine [cytosol] + UMP [endoplasmic reticulum] <=> UMP [cytosol] + UDP-N-acetyl-D-galactosamine [endoplasmic reticulum]. UDP-GalNAc endoplasmic reticulum transport via CMP antiport, encoded by SLC35D1.
- UMP [cytosol] <=> UMP [endoplasmic reticulum]. UMP intracellular transport, no gene assigned.